Sulfur cycle - Acetoanaerobium sticklandii
KEGG pathway cst01320
Organism: Acetoanaerobium sticklandii (Prokaryotes > Bacteria > Clostridia > Acetoanaerobium)
Genes are placed on KEGG's reference pathway by orthology. The organism may not use every step.
Class: Pathway map

Reactions:
  Hydrogen sulfide => L-Cysteine. O-Acetyl-L-serine + Hydrogen sulfide <=> L-Cysteine + Acetate (R00897, EC 2.5.1.47). Catalysed by cysteine synthase: cysK (CLOST_2243).

Modules complete in this genome:
  Cysteine biosynthesis, serine => cysteine (M00021)
